Model Exported from COBRA Toolbox (emilpaulitz/PCM): MetaCyc:assimilatory sulfate reduction II
Organism: an organism or community that the file does not name
7 reactions and 7 genes.

1. APS reductase, EC 1.8.4.9
   2 Glutathione + Adenosine 5-phosphosulfate => Adenosine 5-monophosphate + 2 H+, proton + Sulfite + Glutathione disulfide  (chloroplast)
   Genes: ATCol_0_1G53860

2. ATP sulfurylase, EC 2.7.7.4
   Adenosine 5-triphosphate + H+, proton + Sulfate => Diphosphate, Pyrophosphate + Adenosine 5-phosphosulfate  (chloroplast)
   Genes: ATCol_0_3G31240

3. APS reductase, EC 1.8.4.9
   2 Glutathione + Adenosine 5-phosphosulfate => Adenosine 5-monophosphate + 2 H+, proton + Sulfite + Glutathione disulfide  (chloroplast)
   Genes: ATCol_0_4G18900

4. ATP sulfurylase, EC 2.7.7.4
   Adenosine 5-triphosphate + H+, proton + Sulfate => Diphosphate, Pyrophosphate + Adenosine 5-phosphosulfate  (chloroplast)
   Genes: ATCol_0_4G26110

5. APS reductase, EC 1.8.4.9
   2 Glutathione + Adenosine 5-phosphosulfate => Adenosine 5-monophosphate + 2 H+, proton + Sulfite + Glutathione disulfide  (chloroplast)
   Genes: ATCol_0_4G33460

6. ATP sulfurylase, EC 2.7.7.4
   Adenosine 5-triphosphate + H+, proton + Sulfate => Diphosphate, Pyrophosphate + Adenosine 5-phosphosulfate  (chloroplast)
   Genes: ATCol_0_5G41830

7. SO3 reductase, EC 1.8.7.1
   7 H+, proton + Sulfite + 6 Reduced ferredoxin => 3 H2O, water + 6 Oxidized ferredoxin + Hydrosulfide  (chloroplast)
   Genes: ATCol_0_5G13240